Glycine, serine and threonine metabolism - Francisella hispaniensis FSC454
KEGG pathway fhi00260
Organism: Francisella hispaniensis FSC454 (Prokaryotes > Bacteria > other Gammaproteobacteria > Francisella)
Derived from the reference map by orthology, which does not show that the pathway is active here.
Class: Metabolism > Amino acid metabolism

Glycine cleavage system (module M00621, complete in this genome):
1. Glycine + Lipoylprotein <=> [Protein]-S8-aminomethyldihydrolipoyllysine + CO2 (R03425, EC 1.4.4.2). Catalysed by glycine cleavage system P protein (glycine dehydrogenase) subunit 1: FSC454_02345; glycine cleavage system P protein (glycine dehydrogenase) subunit 2: FSC454_02350.
2. [Protein]-S8-aminomethyldihydrolipoyllysine + Tetrahydrofolate <=> Dihydrolipoylprotein + 5,10-Methylenetetrahydrofolate + Ammonia (R04125, EC 2.1.2.10). Catalysed by glycine cleavage system T protein (aminomethyltransferase): gcvT (FSC454_02335).
3. Dihydrolipoylprotein => Lipoylprotein. Dihydrolipoylprotein + NAD+ <=> Lipoylprotein + NADH + H+ (R03815, EC 1.8.1.4). Catalysed by dihydrolipoyl dehydrogenase: FSC454_07665.
4. From the substrate of step 2: Glycine + Tetrahydrofolate => Ammonia + 5,10-Methylenetetrahydrofolate. Glycine + Tetrahydrofolate + NAD+ <=> 5,10-Methylenetetrahydrofolate + Ammonia + CO2 + NADH + H+ (R01221, EC 1.4.1.27). Catalysed by glycine cleavage system P protein (glycine dehydrogenase) subunit 1: FSC454_02345; glycine cleavage system P protein (glycine dehydrogenase) subunit 2: FSC454_02350; dihydrolipoyl dehydrogenase: FSC454_07665; glycine cleavage system T protein (aminomethyltransferase): gcvT; glycine cleavage system H protein: FSC454_02340, FSC454_04105.

Threonine biosynthesis, aspartate => homoserine => threonine (module M00018, partly present):
1. L-Aspartate => 4-Phospho-L-aspartate. ATP + L-Aspartate <=> ADP + 4-Phospho-L-aspartate (R00480, EC 2.7.2.4). Catalysed by aspartate kinase: FSC454_08980.
2. 4-Phospho-L-aspartate => L-Aspartate 4-semialdehyde. L-Aspartate 4-semialdehyde + Orthophosphate + NADP+ <=> 4-Phospho-L-aspartate + NADPH + H+ (R02291, EC 1.2.1.11). Catalysed by aspartate-semialdehyde dehydrogenase: FSC454_02425.
3. L-Aspartate 4-semialdehyde <=> L-Homoserine. Reaction R01773 or R01775. No gene is listed for this step.
4. L-Homoserine => O-Phospho-L-homoserine. ATP + L-Homoserine <=> ADP + O-Phospho-L-homoserine (R01771, EC 2.7.1.39). Catalysed by homoserine kinase: FSC454_02435.
5. O-Phospho-L-homoserine => L-Threonine. O-Phospho-L-homoserine + H2O <=> L-Threonine + Orthophosphate (R01466, EC 4.2.3.1). Catalysed by threonine synthase: FSC454_02440.

Serine biosynthesis, glycerate-3P => serine (module M00020, partly present):
1. 3-Phospho-D-glycerate <=> 3-Phosphonooxypyruvate. Reaction R01513. No gene is listed for this step.
2. 3-Phosphonooxypyruvate <=> O-Phospho-L-serine. O-Phospho-L-serine + 2-Oxoglutarate <=> 3-Phosphonooxypyruvate + L-Glutamate (R04173, EC 2.6.1.52). Catalysed by phosphoserine aminotransferase: FSC454_05010.
3. O-Phospho-L-serine => L-Serine. O-Phospho-L-serine + H2O <=> L-Serine + Orthophosphate (R00582, EC 3.1.3.3). Catalysed by phosphoserine phosphatase: FSC454_04650.

Further reactions:
Glycine <=> L-Serine. 5,10-Methylenetetrahydrofolate + Glycine + H2O <=> Tetrahydrofolate + L-Serine (R00945, EC 2.1.2.1). Catalysed by glycine hydroxymethyltransferase: glyA (FSC454_03615).
L-Serine => Pyruvate. L-Serine <=> Pyruvate + Ammonia (R00220, EC 4.3.1.17). Catalysed by L-serine dehydratase: FSC454_04690.
Glycine <=> L-2-Amino-3-oxobutanoic acid. Acetyl-CoA + Glycine <=> CoA + L-2-Amino-3-oxobutanoic acid (R00371, EC 2.3.1.29). Catalysed by glycine C-acetyltransferase: FSC454_02805.
L-Threonine => L-2-Amino-3-oxobutanoic acid. L-Threonine + NAD+ <=> L-2-Amino-3-oxobutanoic acid + NADH + H+ (R01465, EC 1.1.1.103). Catalysed by threonine 3-dehydrogenase: FSC454_02800.
L-Serine => Phosphatidylserine. CDP-diacylglycerol + L-Serine <=> CMP + Phosphatidylserine (R01800, EC 2.7.8.8). Catalysed by CDP-diacylglycerol---serine O-phosphatidyltransferase: FSC454_01625.
L-Serine => L-Tryptophan. L-Serine + Indoleglycerol phosphate <=> L-Tryptophan + D-Glyceraldehyde 3-phosphate + H2O (R02722, EC 4.2.1.20). Catalysed by tryptophan synthase alpha chain: FSC454_09035; tryptophan synthase beta chain: FSC454_09030.
2-Phospho-D-glycerate <=> 3-Phospho-D-glycerate (R01518, EC 5.4.2.12). Catalysed by 2,3-bisphosphoglycerate-independent phosphoglycerate mutase: FSC454_02985.

Modules complete in this genome:
Glycine cleavage system (M00621)
